AGORA2 Bacteroides dorei ERR2230082: Glycine, serine, alanine, and threonine metabolism
Organism: Bacteroides dorei ERR2230082
19 reactions and 23 genes.

1. aspartate kinase, irreversible (ASPKi)
   L-aspartate + ATP -> 4-Phospho-L-aspartate + ADP  (cytosol)
   Genes: ERR2230082.contigs.RAST.CDS.4797 or ERR2230082.contigs.RAST.CDS.2550 or ERR2230082.contigs.RAST.CDS.566

2. aspartate-semialdehyde dehydrogenase (ASAD), EC 1.2.1.11
   L-Aspartate 4-semialdehyde + NADP+ + phosphate <-> 4-Phospho-L-aspartate + H+ + NADPH  (cytosol)
   Genes: ERR2230082.contigs.RAST.CDS.465

3. Choline sulfate sulfohydrolase (CHOLSH), EC 3.1.6.6
   Choline sulfate + H2O -> Choline + H+ + sulfate  (cytosol)
   Genes: ERR2230082.contigs.RAST.CDS.1570 or ERR2230082.contigs.RAST.CDS.2081 or ERR2230082.contigs.RAST.CDS.3955

4. glycerate dehydrogenase (GLYD), EC 1.1.1.29
   H+ + 3-hydroxypyruvate + NADH <-> D-glycerate + NAD+  (cytosol)
   Genes: ERR2230082.contigs.RAST.CDS.729

5. Glycerate dehydrogenase (NADP) (GLYDy), EC 1.1.1.79, 1.1.1.81
   H+ + 3-hydroxypyruvate + NADPH <-> D-glycerate + NADP+  (cytosol)
   Genes: ERR2230082.contigs.RAST.CDS.729

6. homoserine dehydrogenase (NADH) (HSDx), EC 1.1.1.3
   L-homoserine + NAD+ <-> L-Aspartate 4-semialdehyde + H+ + NADH  (cytosol)
   Genes: ERR2230082.contigs.RAST.CDS.4797

7. homoserine dehydrogenase (NADPH) (HSDy), EC 1.1.1.3
   L-homoserine + NADP+ <-> L-Aspartate 4-semialdehyde + H+ + NADPH  (cytosol)
   Genes: ERR2230082.contigs.RAST.CDS.4797

8. 3-Phospho-D-glycerateNAD+ 2-oxidoreductase (PGCDr), EC 1.1.1.95
   3-Phospho-D-glycerate + NAD+ <-> 3-phosphonatooxypyruvate(3-) + H+ + NADH  (cytosol)
   Genes: ERR2230082.contigs.RAST.CDS.275 or ERR2230082.contigs.RAST.CDS.515

9. Phosphoserine Transaminase (PSERT), EC 2.6.1.52
   3-phosphonatooxypyruvate(3-) + L-glutamate -> 2-Oxoglutarate + O-Phospho-L-serine  (cytosol)
   Genes: ERR2230082.contigs.RAST.CDS.274

10. Phosphoserine Phosphatase (L-Serine) (PSP_L), EC 3.1.3.3
   H2O + O-Phospho-L-serine -> phosphate + L-serine  (cytosol)
   Genes: ERR2230082.contigs.RAST.CDS.692

11. Glycine Hydroxymethyltransferase, Reversible (GHMT2r), EC 2.1.2.1
   L-serine + 5,6,7,8-Tetrahydrofolate <-> Glycine + H2O + 5,10-Methylenetetrahydrofolate  (cytosol)
   Genes: ERR2230082.contigs.RAST.CDS.2636

12. glycine-cleavage complex (GCCa), EC 1.4.4.2
   Glycine + H+ + Lipoylprotein -> S-Aminomethyldihydrolipoylprotein + CO2  (cytosol)
   Genes: ERR2230082.contigs.RAST.CDS.4383

13. glycine cleavage complex (GCCb), EC 2.1.2.10
   S-Aminomethyldihydrolipoylprotein + 5,6,7,8-Tetrahydrofolate -> Dihydrolipolprotein + 5,10-Methylenetetrahydrofolate + Ammonium  (cytosol)
   Genes: ERR2230082.contigs.RAST.CDS.2033 and ERR2230082.contigs.RAST.CDS.2345

14. glycine-cleavage complex (GCCc), EC 1.8.1.4
   Dihydrolipolprotein + NAD+ -> H+ + Lipoylprotein + NADH  (cytosol)
   Genes: ERR2230082.contigs.RAST.CDS.4039 or (ERR2230082.contigs.RAST.CDS.4383 and ERR2230082.contigs.RAST.CDS.2345) or unknown genes and ERR2230082.contigs.RAST.CDS.2345)

15. glycine C-acetyltransferase (GLYAT), EC 2.3.1.29
   Acetyl-CoA + Glycine <-> L-2-amino-3-oxobutanoic acid + CoA  (cytosol)
   Genes: ERR2230082.contigs.RAST.CDS.3895 or ERR2230082.contigs.RAST.CDS.2502

16. Threonine Synthase (THRS), EC 4.2.3.1
   H2O + O-phosphonato-L-homoserine(2-) -> phosphate + L-threonine  (cytosol)
   Genes: ERR2230082.contigs.RAST.CDS.4795

17. Threonine aldolase (THRAi)
   L-threonine -> Acetaldehyde + Glycine  (cytosol)
   Genes: ERR2230082.contigs.RAST.CDS.1902

18. L-threonine dehydrogenase (THRD), EC 1.1.1.103
   NAD+ + L-threonine -> L-2-amino-3-oxobutanoic acid + H+ + NADH  (cytosol)
   Genes: ERR2230082.contigs.RAST.CDS.3896

19. L-Threonine Deaminase (THRD_L), EC 4.3.1.19
   L-threonine -> 2-Oxobutanoate + Ammonium  (cytosol)
   Genes: ERR2230082.contigs.RAST.CDS.532

Genes: ERR2230082.contigs.RAST.CDS.465, ERR2230082.contigs.RAST.CDS.4797, ERR2230082.contigs.RAST.CDS.2550, ERR2230082.contigs.RAST.CDS.566, ERR2230082.contigs.RAST.CDS.1570, ERR2230082.contigs.RAST.CDS.2081, ERR2230082.contigs.RAST.CDS.3955, ERR2230082.contigs.RAST.CDS.4383, ERR2230082.contigs.RAST.CDS.2033, ERR2230082.contigs.RAST.CDS.2345, ERR2230082.contigs.RAST.CDS.4039, ERR2230082.contigs.RAST.CDS.2636, ERR2230082.contigs.RAST.CDS.3895, ERR2230082.contigs.RAST.CDS.2502, ERR2230082.contigs.RAST.CDS.729, ERR2230082.contigs.RAST.CDS.275, ERR2230082.contigs.RAST.CDS.515, ERR2230082.contigs.RAST.CDS.274, ERR2230082.contigs.RAST.CDS.692, ERR2230082.contigs.RAST.CDS.1902, ERR2230082.contigs.RAST.CDS.3896, ERR2230082.contigs.RAST.CDS.532, ERR2230082.contigs.RAST.CDS.4795